Glyoxylate Metabolism in Escherichia coli str. K-12 substr. MG1655
Subsystem of OFructModel (HelgeMonsson/MasterThesis), a genome-scale metabolic model of Escherichia coli str. K-12 substr. MG1655. It holds 5 reactions and 4 genes.
The model file names no subsystems; reactions are grouped by the subsystem or pathway that their identifiers have in BiGG, VMH, KEGG or MetaCyc, so a group may be only a fragment of its pathway.

- Dehydroglycine + H2O + H+ => Glyoxylate + Ammonium in the cytosol. Dehydroglycine Hydratase, spontaneous (no gene).
- 2 Glyoxylate + H+ => 2-Hydroxy-3-oxopropanoate + CO2 in the cytosol. Glyoxalate carboligase (EC 4.1.1.47), encoded by gcl [b0507].
- Glyoxylate + H+ + NADH => Glycolate + NAD+ in the cytosol. Glycolate dehydrogenase (NAD) (EC 1.1.1.26, 1.1.1.29, 1.1.1.79), encoded by ghrB [b3553] or ghrA [b1033].
- Glyoxylate + H+ + NADPH => Glycolate + NADP+ in the cytosol. Glycolate dehydrogenase (NADP) (EC 1.1.1.79), encoded by ghrA [b1033] or ghrB [b3553].
- ATP + (R)-Glycerate => 3-Phospho-D-glycerate + ADP + H+ in the cytosol. Glycerate kinase (EC 2.7.1.31), encoded by glxK [b0514].